Histidine metabolism in Saccharomyces cerevisiae S288C
Subsystem of Model Exported from COBRA Toolbox (hongzhonglu/yeast_GEM_multi_omics_analysis), a genome-scale metabolic model of Saccharomyces cerevisiae S288C. It holds 11 reactions and 8 genes.

1. ATP phosphoribosyltransferase (r_0225)
   ATP + PRPP -> 5-phosphoribosyl-ATP + diphosphate  (cytoplasm)
   Genes: HIS1

2. phosphoribosyl-ATP pyrophosphatase (r_0910)
   5-phosphoribosyl-ATP + H2O -> 1-(5-phosphoribosyl)-5'-AMP + diphosphate + H+  (cytoplasm)
   Genes: HIS4

3. phosphoribosyl-AMP cyclohydrolase (r_0909)
   1-(5-phosphoribosyl)-5'-AMP + H2O -> 1-(5-phospho-D-ribosyl)-5-[(5-phospho-D-ribosylamino)methylideneamino]imidazole-4-carboxamide  (cytoplasm)
   Genes: HIS4

4. 1-(5-phosphoribosyl)-5-[(5-phosphoribosylamino)methylideneamino)imidazole-4-carboxamide isomerase (r_0007)
   1-(5-phospho-D-ribosyl)-5-[(5-phospho-D-ribosylamino)methylideneamino]imidazole-4-carboxamide -> 5-[(5-phospho-1-deoxy-D-ribulos-1-ylamino)methylideneamino]-1-(5-phospho-D-ribosyl)imidazole-4-carboxamide  (cytoplasm)
   Genes: HIS6

5. Imidazole-glycerol-3-phosphate synthase (r_0563)
   5-[(5-phospho-1-deoxy-D-ribulos-1-ylamino)methylideneamino]-1-(5-phospho-D-ribosyl)imidazole-4-carboxamide + L-glutamine -> AICAR + D-erythro-1-(imidazol-4-yl)glycerol 3-phosphate + H+ + L-glutamate  (cytoplasm)
   Genes: HIS7

6. imidazoleglycerol-phosphate dehydratase (r_0564)
   D-erythro-1-(imidazol-4-yl)glycerol 3-phosphate -> 3-(imidazol-4-yl)-2-oxopropyl dihydrogen phosphate + H2O  (cytoplasm)
   Genes: HIS3

7. histidinol-phosphate transaminase (r_0538)
   3-(imidazol-4-yl)-2-oxopropyl dihydrogen phosphate + L-glutamate -> 2-oxoglutarate + L-histidinol phosphate  (cytoplasm)
   Genes: HIS5

8. histidinol-phosphatase (r_0537)
   H2O + L-histidinol phosphate -> L-histidinol + phosphate  (cytoplasm)
   Genes: HIS2

9. histidinol dehydrogenase (r_0536)
   H2O + L-histidinol + 2 NAD -> 3 H+ + L-histidine + 2 NADH  (cytoplasm)
   Genes: HIS4

10. raffinose invertase (r_4042)
   H2O + raffinose -> D-fructose + melibiose  (cytoplasm)
   Note: model.S(612,2007) curated (PR #222)

11. Imidazole acetaldehyde:NAD+ oxidoreductase (r_4299)
   H2O + NAD + Imidazole-4-acetaldehyde <-> 2 H+ + NADH + Imidazole-4-acetate  (cytoplasm)
   Genes: HFD1
   Note: added after new annotation (PR #142) | model.S(601,3660) curated (PR #222)